Path2Models BMID000000140243: Cyanoamino acid metabolism
Organism: Legionella longbeachae serogroup 1 (strain NSW150)
7 reactions and 15 genes.
The model assigns no subsystems; reactions are grouped by the KEGG pathway of their KEGG reaction, so a group may be only a fragment of its pathway. Arrows are two-way because the pipeline did not curate directions.

reaction | equation | compartment | EC | gene rule | PMID
MNXR2619_i: 5,10-Methylenetetrahydrofolate:glycine hydroxymethyltransferase | (6R)-5,10-methylenetetrahydrofolate + H2O + glycine <-> L-serine + (6S)-5,6,7,8-tetrahydrofolate | intracellular | 2.1.2.1 | glyA or LLO_RS08255 or gcvT or MetaCyc_GJAR_880_MONOMER or MetaCyc_GJAR_1732_MONOMER | -
MNXR35865_i: alpha-Aminopropiononitrile aminohydrolase | H(+) + 2 H2O + alpha-aminopropionitrile <-> NH4(+) + alanine | intracellular | 3.5.5.1 | LLO_RS09915 | -
MNXR844_i: L-aspartate:ammonia ligase (AMP-forming) | H(+) + diphosphate(3-) + AMP + L-asparagine zwitterion <-> NH4(+) + ATP + L-aspartate(1-) | intracellular | 6.3.1.1, 6.3.5.4 | asnA or ansA or LLO_RS09590 or LLO_RS16225 or MetaCyc_GJAR_734_MONOMER or MetaCyc_GJAR_2007_MONOMER or MetaCyc_GJAR_3451_MONOMER | -
MNXR842_i: L-Asparagine amidohydrolase | NH4(+) + L-aspartate(1-) <-> L-asparagine zwitterion + H2O | intracellular | 3.5.1.1, 3.5.1.38, 3.5.5.4 | ansA or asnA or LLO_RS09590 or LLO_RS16225 or MetaCyc_GJAR_198_MONOMER | -
MNXR59296_i: gamma-Amino-gamma-cyanobutanoate aminohydrolase | 2 H2O + gamma-Amino-gamma-cyanobutanoate <-> NH4(+) + glutamate(1-) | intracellular | 3.5.5.1 | LLO_RS09915 | -
MNXR41383_i: (5-Glutamyl)-peptide:amino-acid 5-glutamyltransferase | H2O + gamma-Glutamyl-beta-cyanoalanine <-> H(+) + 3-cyano-L-alaninate + L-glutamate | intracellular | 2.3.2.2 | ggt | -
MNXR59575_i: gamma-Glutamyl-beta-aminopropiononitrile amidohydrolase | H2O + gamma-glutamyl-beta-aminopropiononitrile <-> β-aminopropionitrile + L-glutamate | intracellular | 2.3.2.2 | ggt | -

Genes: asnA, ansA, LLO_RS09590, LLO_RS16225, MetaCyc_GJAR_734_MONOMER, MetaCyc_GJAR_2007_MONOMER, MetaCyc_GJAR_3451_MONOMER, MetaCyc_GJAR_198_MONOMER, glyA, LLO_RS08255, gcvT, MetaCyc_GJAR_880_MONOMER, MetaCyc_GJAR_1732_MONOMER, LLO_RS09915, ggt